AGORA2 Klebsiella quasipneumoniae 700603: Tryptophan metabolism
Organism: Klebsiella quasipneumoniae 700603
16 reactions and 33 genes.
Reactions are grouped by the subsystem they have in other AGORA2 strains.

1. 5-Hydroxy-L-Tryptophan Decarboxy-Lyase, EC 4.1.1.28
   5-hydroxy-L-tryptophan + H+ → CO2 + Serotonin  (cytoplasm)
   Genes: WP_004203687.1 or KP700603_RS15470
   MetaNetX MNXR95078

2. 5-Hydroxykynurenamine Decarboxy-Lyase, EC 4.1.1.28
   5-hydroxykynurenine + H+ → 5-Hydroxykynurenamine + CO2  (cytoplasm)
   Genes: WP_004203687.1 or KP700603_RS15470
   MetaNetX MNXR279

3. Acetyl Coenzyme A C-Acetyltransferase, EC 2.3.1.9
   2 Acetyl-CoA ⇌ Acetoacetyl-CoA + CoA  (cytoplasm)
   Genes: WP_004886733.1 or KP700603_RS08070 or KP700603_RS13970 or KP700603_RS18045 or KP700603_RS23680 or KP700603_RS02590 or WP_004201796.1 or WP_004887005.1 or KP700603_RS13970 or KP700603_RS18045 or KP700603_RS01015 or WP_004204070.1 or KP700603_RS08070 or KP700603_RS14055 or WP_004202985.1 or KP700603_RS23680 or KP700603_RS02590
   Rhea 21039; KEGG R00238; MetaNetX MNXR95194

4. anthranilate synthase, EC 4.1.3.27
   chorismate + L-glutamine → anthranilate + L-glutamate + H+ + Pyruvate  (cytoplasm)
   Genes: 1276653.3.2265_2_5.peg or 1276653.3.2266_1.peg
   MetaNetX MNXR32743

5. anthranilate phosphoribosyltransferase, EC 2.4.2.18
   anthranilate + 5-Phospho-alpha-D-ribose 1-diphosphate → Diphosphate + N-(5-Phospho-D-ribosyl)anthranilate  (cytoplasm)
   Genes: 1276653.3.2265_2_5.peg
   MetaNetX MNXR68365

6. phosphoribosylanthranilate isomerase, EC 5.3.1.24
   N-(5-Phospho-D-ribosyl)anthranilate ⇌ 1-(2-Carboxyphenylamino)-1-deoxy-D-ribulose 5-phosphate  (cytoplasm)
   Genes: 1276653.3.2264_9_6.peg
   MetaNetX MNXR4422

7. indole-3-glycerol-phosphate synthase, EC 4.1.1.48
   1-(2-Carboxyphenylamino)-1-deoxy-D-ribulose 5-phosphate + H+ → C-(3-Indolyl)-glycerol 3-phosphate + CO2 + H2O  (cytoplasm)
   Genes: 1276653.3.2264_9_6.peg
   MetaNetX MNXR3091

8. tryptophan synthase (indoleglycerol phosphate), EC 4.2.1.20
   C-(3-Indolyl)-glycerol 3-phosphate + L-serine → Glyceraldehyde 3-phosphate + H2O + L-tryptophan  (cytoplasm)
   Genes: 1276653.3.2262_10.peg or 1276653.3.2263_11.peg
   MetaNetX MNXR7565

9. (1S,2R)-1-C-(indol-3-yl)glycerol 3-phosphate, EC 4.2.1.20
   C-(3-Indolyl)-glycerol 3-phosphate ⇌ Glyceraldehyde 3-phosphate + Indole  (cytoplasm)
   Genes: (KP700603_RS14765 and KP700603_RS14760) or KP700603_RS10295
   MetaNetX MNXR9546

10. tryptophan synthase (indole), EC 4.2.1.122, 4.2.1.20
   Indole + L-serine → H2O + L-tryptophan  (cytoplasm)
   Genes: (KP700603_RS14765 and KP700603_RS14760) or KP700603_RS10295

11. L-Tryptophan Decarboxy-Lyase, EC 4.1.1.28
   H+ + L-tryptophan → CO2 + Tryptamine  (cytoplasm)
   Genes: KP700603_RS15470 or WP_004203687.1
   Rhea 30342; KEGG R00685; MetaNetX MNXR101250

12. anthranilate synthase 2, EC 4.1.3.27
   chorismate + Ammonium → anthranilate + H2O + H+ + Pyruvate  (cytoplasm)
   Genes: KP700603_RS14745 and KP700603_RS14750
   MetaNetX MNXR81688

13. 5-(2-Formylethyl)-4,6-dihydroxypicolinate: NADP+ Oxidoreductase
   5-(beta-Formylethyl)-4,6-dihydroxypicolinate + H2O + NADP+ ⇌ 5-(beta-Carboxyethyl)-4,6-dihydroxypicolinate + 2 H+ + NADPH  (cytoplasm)
   Genes: WP_004202129.1 or KP700603_RS06405 or WP_004201776.1 or WP_004205825.1 or KP700603_RS22400

14. 5-(2-Formylethyl)-4,6-dihydroxypicolinate: NAD+ Oxidoreductase
   5-(beta-Formylethyl)-4,6-dihydroxypicolinate + H2O + NAD+ ⇌ 5-(beta-Carboxyethyl)-4,6-dihydroxypicolinate + 2 H+ + NADH  (cytoplasm)
   Genes: WP_004202129.1 or KP700603_RS06405 or KP700603_RS22400 or WP_004201776.1 or WP_004205825.1

15. Catalase, EC 1.11.1.6
   2 3-hydroxyanthranilate + 4 O2 → Cinnavalininate + 2 Hydrogen peroxide + 4 H+ + 2 superoxide  (cytoplasm)
   Genes: KP700603_RS14865 or KP700603_RS19275
   KEGG R02670

16. Picolinic Acid Decarboxylase, EC 4.1.1.45
   cis,cis-2-amino-3-(3-oxoprop-1-enyl)but-2-enedioate + H+ → 2-aminomuconate 6-semialdehyde(1-) + CO2  (cytoplasm)
   Genes: WP_004202159.1 or WP_004203251.1
   Rhea 16560; KEGG R04323; MetaNetX MNXR102410

Genes: WP_004203687.1, KP700603_RS15470, WP_004886733.1, KP700603_RS08070, KP700603_RS13970, KP700603_RS18045, KP700603_RS23680, KP700603_RS02590, WP_004201796.1, WP_004887005.1, KP700603_RS01015, WP_004204070.1, KP700603_RS14055, WP_004202985.1, 1276653.3.2265_2_5.peg, 1276653.3.2266_1.peg, KP700603_RS14745, KP700603_RS14750, WP_004202129.1, KP700603_RS06405, WP_004201776.1, WP_004205825.1, KP700603_RS22400, KP700603_RS14865, KP700603_RS19275, 1276653.3.2264_9_6.peg, WP_004202159.1, WP_004203251.1, 1276653.3.2262_10.peg, 1276653.3.2263_11.peg, KP700603_RS14765, KP700603_RS14760, KP700603_RS10295